Enterobacter-Hormaechei (paromita98/RECONSTRUCTION-OF-GENOME-SCALE-METABOLIC-MODEL): phosphatidylcholine biosynthesis I
Organism: Enterobacter hormaechei
7 reactions and 1 gene.

- Choline + ATP => H+ + ADP + Phosphocholine in the cytosol. ATP:choline phosphotransferase (EC 2.7.1.32), encoded by NZ_CP035385_1_3141569_3140802.
- CTP + Phosphocholine <=> PPi + CDPcholine in the cytosol. CTP:choline-phosphate cytidylyltransferase (EC 2.7.7.15), no gene assigned.
- CDPcholine + 1,2-Diacyl-sn-glycerol => H+ + CMP + Lecithin in the cytosol. CDP-choline:1,2-diacyl-sn-glycerol cholinephosphotransferase (EC 2.7.8.2, 2.7.8.16), no gene assigned.
- CDPcholine + 1-Alkyl-2-acetyl-sn-glycerol <=> H+ + CMP + 2-Acetyl-1-alkyl-sn-glycero-3-phosphocholine in the cytosol. CDP-choline:1-alkyl-2-acetylglycerol cholinephosphotransferase (EC 2.7.8.2, 2.7.8.16), no gene assigned.
- CDPcholine + 1-Alkyl-2-acylglycerol <=> H+ + CMP + 1-Radyl-2-acyl-sn-glycero-3-phosphocholine in the cytosol. rxn07266 (EC 2.7.8.2, 2.7.8.16), no gene assigned.
- CTP + 2-Trimethylaminoethylphosphonate <=> PPi + CMP-2-trimethylaminoethylphosphonate in the cytosol. CTP:choline-phosphate cytidylyltransferase (EC 2.7.7.15), no gene assigned.
- CMP-2-trimethylaminoethylphosphonate + 1,2-Diacyl-sn-glycerol <=> H+ + CMP + Diacylglyceryl-2-trimethylaminoethylphosphonate in the cytosol. CMP-N-trimethyl-2-aminoethylphosphonate:1,2-diacylglycerol cholinephosphotransferase (EC 2.7.8.2, 2.7.8.16), no gene assigned.